One subsystem of 374_genome (pavan-kumar-s/community_modelling), a genome-scale metabolic model of an organism or community that the file does not name: 5 reactions and 4 genes.

- H2O + 2 ATP + CO2 + NH3 -> 3 H+ + 2 ADP + Phosphate + Carbamoylphosphate in the cytosol. Carbon-dioxide:ammonia ligase (ADP-forming,carbamate-phosphorylating) (EC 6.3.4.16, 2.7.2.5), encoded by NODE_2_301871_300645. KEGG R00149; MetaNetX MNXR96884.
- Carbamoylphosphate + Ornithine <-> H+ + Phosphate + Citrulline in the cytosol. Carbamoyl-phosphate:L-ornithine carbamoyltransferase (EC 2.1.3.3), encoded by NODE_2_267590_266601. KEGG R01398; MetaNetX MNXR102137.
- ATP + L-Aspartate + Citrulline -> 2 H+ + AMP + PPi + L-Argininosuccinate in the cytosol. L-Citrulline:L-aspartate ligase (AMP-forming) (EC 6.3.4.5), encoded by NODE_2_218932_217757. MetaNetX MNXR95949.
- L-Argininosuccinate <-> L-Arginine + Fumarate in the cytosol. 2-(Nomega-L-arginino)succinate arginine-lyase (fumarate-forming) (EC 4.3.2.1), encoded by NODE_2_217183_215834. MetaNetX MNXR95948.
- H2O + L-Arginine -> Ornithine + Urea in the cytosol. L-Arginine amidinohydrolase (EC 3.5.3.1), no gene assigned. KEGG R00551; MetaNetX MNXR95945.

Genes: NODE_2_301871_300645, NODE_2_217183_215834, NODE_2_267590_266601, NODE_2_218932_217757

Subsystem: urea cycle